Sbicolor_v3.1.1_model (samseaver/Biochem_Informed_Mechanistic_Gradient_Opt): Exchange and demand reactions
Organism: an organism or community that the file does not name
9 reactions.

Boundary reactions, cytosol, leaves the system: H+; O2.
Boundary reactions, cytosol, enters the system: Sulfate; H2O; NH3; hn; CO2; Phosphate; Cl-.